# Oxidative phosphorylation - Acinetobacter sp. NyZ410
KEGG pathway acny00190
Organism: Acinetobacter sp. NyZ410 (Prokaryotes > Bacteria > other Gammaproteobacteria > Acinetobacter)
Derived from the reference map by orthology, which does not show that the pathway is active here.
Only part of this genome's gene assignments is listed here.
Class: Metabolism > Energy metabolism

Reactions:
* Succinate + Quinone => Fumarate + Hydroquinone. Quinone + Succinate <=> Hydroquinone + Fumarate (R02164, EC 1.3.5.1). Catalysed by succinate dehydrogenase membrane anchor subunit: sdhD (MTO68_16885).
* Ubiquinone + NADH + H+ => Ubiquinol + NAD+. Ubiquinone + NADH + H+ + 4 H+ <=> Ubiquinol + NAD+ + 4 H+ (R11945, EC 7.1.1.2). Catalysed by NADH-quinone oxidoreductase subunit A: MTO68_04280; NADH-quinone oxidoreductase subunit E: nuoE (MTO68_04295); NADH-quinone oxidoreductase subunit F: nuoF (MTO68_04300); NADH-quinone oxidoreductase subunit H: nuoH (MTO68_04310); NADH-quinone oxidoreductase subunit I: nuoI (MTO68_04315); NADH-quinone oxidoreductase subunit J: nuoJ (MTO68_04320); NADH-quinone oxidoreductase subunit K: nuoK (MTO68_04325); NADH-quinone oxidoreductase subunit L: nuoL (MTO68_04330); NADH-quinone oxidoreductase subunit M: nuoM (MTO68_04335).

Other genes on the map:
* ppk1 (MTO68_17145): polyphosphate kinase [K00937; EC 2.7.4.1]
* atpE (MTO68_22165): F-type H+-transporting ATPase subunit c [K02110]
* atpA (MTO68_22150): F-type H+/Na+-transporting ATPase subunit alpha [K02111; EC 7.1.2.2, 7.2.2.1]
* atpD (MTO68_22140): F-type H+/Na+-transporting ATPase subunit beta [K02112; EC 7.1.2.2, 7.2.2.1]
* atpG (MTO68_22145): F-type H+-transporting ATPase subunit gamma [K02115]
* cyoE (MTO68_14325): heme o synthase [K02257; EC 2.5.1.141]
* cyoB (MTO68_14310): cytochrome o ubiquinol oxidase subunit I [K02298; EC 7.1.1.3]

Modules complete in this genome:
* NADH:quinone oxidoreductase, prokaryotes (M00144)
* Succinate dehydrogenase, prokaryotes (M00149)
* F-type ATPase, prokaryotes and chloroplasts (M00157)
